Model Exported from COBRA Toolbox (ssbio/Treponema_pallidum_Nichols): Transport, Mitochondrial
Organism: an organism or community that the file does not name
13 reactions.
The model file names no subsystems; reactions are grouped by the subsystem or pathway that their identifiers have in BiGG, VMH, KEGG or MetaCyc, so a group may be only a fragment of its pathway.

1. H2Ot5
   H2O [extracellular space] => H2O [cytosol]
   MetaNetX MNXR98641

2. O2 transport via diffusion
   O2 [extracellular space] => O2 [cytosol]
   MetaNetX MNXR102090

3. CO2 transporter via diffusion
   CO2 [extracellular space] => CO2 [cytosol]
   MetaNetX MNXR96810

4. H2Ot5
   H2O [cytosol] => H2O [extracellular space]
   MetaNetX MNXR98641

5. CO2 transporter via diffusion
   CO2 [cytosol] => CO2 [extracellular space]
   MetaNetX MNXR96810

6. TYRt6, EC 2.A.3.1.-
   H+ [extracellular space] + L-Tyrosine [extracellular space] => H+ [cytosol] + L-Tyrosine [cytosol]
   MetaNetX MNXR105003

7. TYRt6, EC 2.A.3.1.-
   H+ [cytosol] + L-Tyrosine [cytosol] => H+ [extracellular space] + L-Tyrosine [extracellular space]
   MetaNetX MNXR105003

8. L-methionine reversible transport via proton symport
   H+ [extracellular space] + L-Methionine [extracellular space] => H+ [cytosol] + L-Methionine [cytosol]
   MetaNetX MNXR101490

9. L-methionine reversible transport via proton symport
   H+ [cytosol] + L-Methionine [cytosol] => H+ [extracellular space] + L-Methionine [extracellular space]
   MetaNetX MNXR101490

10. THRt2
   H+ [extracellular space] + L-Threonine [extracellular space] => H+ [cytosol] + L-Threonine [cytosol]
   MetaNetX MNXR104850

11. THRt2
   H+ [cytosol] + L-Threonine [cytosol] => H+ [extracellular space] + L-Threonine [extracellular space]
   MetaNetX MNXR104850

12. L-tryptophan transport in via proton symport, EC 2.A.3.1.-
   H+ [extracellular space] + L-Tryptophan [extracellular space] => H+ [cytosol] + L-Tryptophan [cytosol]
   MetaNetX MNXR104950

13. L-tryptophan transport in via proton symport, EC 2.A.3.1.-
   H+ [cytosol] + L-Tryptophan [cytosol] => H+ [extracellular space] + L-Tryptophan [extracellular space]
   MetaNetX MNXR104950